Lactobacillus amylovorus DSM 16698 (Tjmoutinho/Lactobacillus): Alanine, aspartate and glutamate metabolism
Organism: Lactobacillus amylovorus subsp. animalium DSM 16698
8 reactions and 9 genes.
The model file names no subsystems; reactions are grouped by the subsystem or pathway that their identifiers have in BiGG, VMH, KEGG or MetaCyc, so a group may be only a fragment of its pathway.

reaction | equation | compartment | EC | gene rule | PMID
Succinate-semialdehyde:NADP+ oxidoreductase | H2O + NADP + 4-Oxobutanoate → NADPH + Succinate + 2 H+ | cytosol | 1.2.1.16, 1.2.1.79 | 695563_._3_._peg_._139 | -
N-Acetyl-L-aspartate amidohydrolase | H2O + N-Acetyl-L-aspartate ⇌ Acetate + L-Aspartate | cytosol | 3.5.1.15 | 695563_._3_._peg_._2085 or 695563_._3_._peg_._2086 or 695563_._3_._peg_._226 | -
L-aspartate:L-glutamine amido-ligase (AMP-forming) | H2O + ATP + L-Aspartate + L-Glutamine → PPi + AMP + L-Glutamate + 2 H+ + L-Asparagine | cytosol | 6.3.5.4 | 695563_._3_._peg_._1102 | -
L-Glutamate:ammonia ligase (ADP-forming) | ATP + NH3 + L-Glutamate → ADP + Phosphate + L-Glutamine + H+ | cytosol | 6.3.1.2 | 695563_._3_._peg_._1314 | -
L-Aspartate:2-oxoglutarate aminotransferase | 2-Oxoglutarate + L-Aspartate ⇌ L-Glutamate + Oxaloacetate | cytosol | 2.6.1.1 | 695563_._3_._peg_._603 | -
L-Aspartate:ammonia ligase (AMP-forming) | ATP + NH3 + L-Aspartate → PPi + AMP + 2 H+ + L-Asparagine | cytosol | 6.3.1.1, 6.3.5.4 | 695563_._3_._peg_._1759 | -
Succinate-semialdehyde:NAD+ oxidoreductase | H2O + NAD + 4-Oxobutanoate → NADH + Succinate + 2 H+ | cytosol | 1.2.1.16, 1.2.1.24 | 695563_._3_._peg_._139 | -
Carbon-dioxide:ammonia ligase (ADP-forming,carbamate-phosphorylating) | H2O + 2 ATP + CO2 + NH3 ⇌ 2 ADP + Phosphate + 3 H+ + Carbamoylphosphate | cytosol | 6.3.4.16, 6.3.4.16- | 695563_._3_._peg_._726 | -

Genes: 695563_._3_._peg_._139, 695563_._3_._peg_._1102, 695563_._3_._peg_._2085, 695563_._3_._peg_._2086, 695563_._3_._peg_._226, 695563_._3_._peg_._1759, 695563_._3_._peg_._1314, 695563_._3_._peg_._726, 695563_._3_._peg_._603